AGORA2 Escherichia coli MS 119 7: Geraniol degradation
Organism: Escherichia coli MS 119 7
4 reactions and 9 genes.

1. geranyl-diphosphate diphosphate-lyase [(3R)-linalool-forming] (GDPDPL)
   Geranyl diphosphate + H2O <=> (3R)-Linalool + Diphosphate  (cytosol)
   Genes: HMPREF9346_RS05770 or WP_000424181.1

2. geranial:NAD+ oxidoreductase (GRNLOR)
   H2O + NAD+ + trans-Citral <=> Geranic acid + 2 H+ + NADH  (cytosol)
   Genes: WP_001289162.1 or HMPREF9346_RS11830 or WP_000799956.1

3. 3-hydroxy-5-methylhex-4-enoyl-CoA:NAD+ oxidoreductase (HMHOR)
   3-Hydroxy-5-methylhex-4-enoyl-CoA + NAD+ <=> 5-Methyl-3-oxo-4-hexenoyl-CoA + H+ + NADH  (cytosol)
   Genes: HMPREF9346_RS09075 or HMPREF9346_RS14245

4. 3-hydroxy-3-(4-methylpent-3-en-1-yl)glutaryl-CoA acetate-lyase (HMPGCOAAL)
   3-Hydroxy-3-(4-methylpent-3-en-1-yl)glutaryl-CoA <=> 7-Methyl-3-oxo-6-octenoyl-CoA + Acetate  (cytosol)
   Genes: HMPREF9346_RS04790 or WP_000224721.1

Genes: HMPREF9346_RS05770, WP_000424181.1, WP_001289162.1, HMPREF9346_RS11830, WP_000799956.1, HMPREF9346_RS09075, HMPREF9346_RS14245, HMPREF9346_RS04790, WP_000224721.1